KBase model GCF_000010305.1: Glycolysis / Gluconeogenesis
Organism: Gemmatimonas aurantiaca T-27
19 reactions and 29 genes.
The model file names no subsystems; reactions are grouped by the subsystem or pathway that their identifiers have in BiGG, VMH, KEGG or MetaCyc, so a group may be only a fragment of its pathway.

1. ATP:oxaloacetate carboxy-lyase (transphosphorylating;phosphoenolpyruvate-forming), EC 4.1.1.49
   ATP + Oxaloacetate → ADP + CO2 + Phosphoenolpyruvate  (cytosol)
   Genes: GAU_RS11165

2. ATP:pyruvate 2-O-phosphotransferase, EC 2.7.1.40
   ATP + Pyruvate ⇌ ADP + Phosphoenolpyruvate + H+  (cytosol)
   Genes: GAU_RS05635

3. 2-phospho-D-glycerate hydro-lyase (phosphoenolpyruvate-forming), EC 4.2.1.11
   2-Phospho-D-glycerate ⇌ H2O + Phosphoenolpyruvate  (cytosol)
   Genes: GAU_RS06640

4. D-Glyceraldehyde-3-phosphate:NAD+ oxidoreductase(phosphorylating), EC 1.2.1.12, 1.2.1.59
   NAD + Phosphate + Glyceraldehyde3-phosphate ⇌ NADH + H+ + 1,3-Bisphospho-D-glycerate  (cytosol)
   Genes: GAU_RS08610

5. ATP:3-phospho-D-glycerate 1-phosphotransferase, EC 2.7.2.3
   ATP + 3-Phosphoglycerate ⇌ ADP + 1,3-Bisphospho-D-glycerate  (cytosol)
   Genes: GAU_RS08605

6. (S)-Lactate:NAD+ oxidoreductase, EC 1.1.1.27
   NAD + L-Lactate ⇌ NADH + Pyruvate + H+  (cytosol)
   Genes: GAU_RS01270

7. pyruvate:thiamin diphosphate acetaldehydetransferase (decarboxylating), EC 1.2.4.1, 2.2.1.6, 4.1.1.1
   Pyruvate + TPP + H+ → CO2 + 2-Hydroxyethyl-ThPP  (cytosol)
   Genes: GAU_RS03840 and GAU_RS03835

8. 2-(alpha-Hydroxyethyl)thiamine diphosphate:lipoamide, EC 1.2.4.1
   Lipoamide + 2-Hydroxyethyl-ThPP ⇌ TPP + S-Acetyldihydrolipoamide  (cytosol)
   Genes: GAU_RS03840 and GAU_RS03835

9. acetyl-CoA:enzyme N6-(dihydrolipoyl)lysine S-acetyltransferase, EC 2.3.1.12
   Acetyl-CoA + Dihydrolipoamide ⇌ CoA + S-Acetyldihydrolipoamide  (cytosol)
   Genes: GAU_RS03830

10. D-glyceraldehyde-3-phosphate aldose-ketose-isomerase, EC 5.3.1.1
   Glyceraldehyde3-phosphate ⇌ Glycerone-phosphate  (cytosol)
   Genes: GAU_RS08600

11. glycogen synthase (ADPGlc), EC 2.4.1.21
   ADPglucose + glycogen(n-1) ⇌ ADP + Glycogen  (cytosol)
   Genes: GAU_RS16365 and GAU_RS06980

12. ATP:beta-D-glucose 6-phosphotransferase, EC 2.7.1.1, 2.7.1.2
   ATP + beta-D-Glucose ⇌ ADP + H+ + beta-D-Glucose 6-phosphate  (cytosol)
   Genes: GAU_RS11105

13. beta-D-Glucose 6-phosphate ketol-isomerase, EC 5.3.1.9
   beta-D-Glucose 6-phosphate ⇌ D-fructose-6-phosphate  (cytosol)
   Genes: GAU_RS05630 and GAU_RS05645

14. alpha-D-Glucose 6-phosphate ketol-isomerase, EC 5.1.3.15, 5.3.1.9
   D-glucose-6-phosphate ⇌ beta-D-Glucose 6-phosphate  (cytosol)
   Genes: GAU_RS05630 and GAU_RS05645

15. 2-Phospho-D-glycerate 2,3-phosphomutase, EC 5.4.2.1, 5.4.2.11, 5.4.2.12
   2-Phospho-D-glycerate ⇌ 3-Phosphoglycerate  (cytosol)
   Genes: GAU_RS12650

16. Ethanol:NAD+ oxidoreductase, EC 1.1.1.1, 1.1.1.71
   NAD + Ethanol ⇌ NADH + H+ + Acetaldehyde  (cytosol)
   Genes: GAU_RS14855 and GAU_RS15935 and GAU_RS04875 and GAU_RS13805 and GAU_RS16155 and GAU_RS02450

17. Acetaldehyde:NAD+ oxidoreductase, EC 1.2.1.3, 1.2.1.5
   H2O + NAD + Acetaldehyde → NADH + Acetate + 2 H+  (cytosol)
   Genes: GAU_RS15375 and GAU_RS10570 and GAU_RS17255

18. Acetate:CoA ligase (AMP-forming), EC 6.2.1.1
   ATP + CoA + Acetate ⇌ PPi + AMP + Acetyl-CoA + H+  (cytosol)
   Genes: GAU_RS13365 and GAU_RS16700 and GAU_RS16310

19. alpha-D-Glucose 1-phosphate 1,6-phosphomutase, EC 5.4.2.2, 5.4.2.5
   Glucose-1-phosphate ⇌ D-glucose-6-phosphate  (cytosol)
   Genes: GAU_RS14955

Genes: GAU_RS11165, GAU_RS03840, GAU_RS03835, GAU_RS05635, GAU_RS08610, GAU_RS15375, GAU_RS10570, GAU_RS17255, GAU_RS05630, GAU_RS05645, GAU_RS01270, GAU_RS08600, GAU_RS16365, GAU_RS06980, GAU_RS03830, GAU_RS11105, GAU_RS08605, GAU_RS12650, GAU_RS14855, GAU_RS15935, GAU_RS04875, GAU_RS13805, GAU_RS16155, GAU_RS02450, GAU_RS06640, GAU_RS13365, GAU_RS16700, GAU_RS16310, GAU_RS14955